Lactobacillus casei (jmcamza/biotech-strains-gems): Pyruvate metabolism
Organism: Lacticaseibacillus casei
10 reactions and 12 genes.
The model file names no subsystems; reactions are grouped by the subsystem or pathway that their identifiers have in BiGG, VMH, KEGG or MetaCyc, so a group may be only a fragment of its pathway.

- Acetaldehyde + Coenzyme A + Nicotinamide adenine dinucleotide ⇌ Acetyl-CoA + H+ + Nicotinamide adenine dinucleotide - reduced in the cytosol. Acetaldehyde dehydrogenase (acetylating) (EC 1.2.1.10), encoded by WP_087911716.1.
- Acetyl-CoA + Phosphate ⇌ Acetyl phosphate + Coenzyme A in the cytosol. Phosphotransacetylase (EC 2.3.1.8), encoded by WP_010489293.1.
- Acetate + ATP ⇌ Acetyl phosphate + ADP in the cytosol. Acetate kinase (EC 2.7.2.15), encoded by WP_070652291.1 or WP_087912589.1.
- Acetate + ATP + Coenzyme A → Acetyl-CoA + AMP + Diphosphate in the cytosol. Acetyl-CoA synthetase (EC 6.2.1.1), no gene assigned.
- Reduced glutathione + D-Lactaldehyde + Nicotinamide adenine dinucleotide ⇌ H+ + (R)-S-Lactoylglutathione + Nicotinamide adenine dinucleotide - reduced in the cytosol. D-Lactaldehyde NAD+ oxidoreductase (glutathione-formylating), no gene assigned.
- D-Lactate + Nicotinamide adenine dinucleotide ⇌ H+ + Nicotinamide adenine dinucleotide - reduced + Pyruvate in the cytosol. D-lactate dehydrogenase (EC 1.1.1.28), encoded by WP_025013729.1.
- Coenzyme A + Pyruvate → Acetyl-CoA + Formate in the cytosol. Pyruvate formate lyase (EC 2.3.1.54), encoded by WP_087912135.1 or (WP_087912135.1 and WP_087912136.1) or (WP_087912285.1 and WP_087912286.1).
- H+ + H2O + 1.5 O2 + Phosphate + Pyruvate → Acetyl phosphate + CO2 + 2 Hydrogen peroxide in the cytosol. Pyruvate Oxidase (2), encoded by WP_087911557.1.
- H+ + Oxaloacetate → CO2 + Pyruvate in the cytosol. Oxaloacetate decarboxylase (EC 4.1.1.3), encoded by WP_087912395.1 or (WP_039639198.1 and WP_087912395.1).
- H+ [cytosol] + 2 Sodium [cytosol] + Oxaloacetate [cytosol] → CO2 [cytosol] + Pyruvate [cytosol] + 2 Sodium [periplasm]. Oxaloacetate decarboxylase sodium pump, no gene assigned.